One subsystem of Ruminococcus_bromii (ChildrenGutMicrobialGEMs), a genome-scale metabolic model of Ruminococcus bromii: 4 reactions.

- Glyceraldehyde3-phosphate + Sedoheptulose7-phosphate ⇌ D-Xylulose5-phosphate + ribose-5-phosphate in the cyrosol. Sedoheptulose-7-phosphate:D-glyceraldehyde-3-phosphate (EC 2.2.1.1), no gene assigned.
- ATP + ribose-5-phosphate ⇌ AMP + PRPP in the cyrosol. ATP:D-ribose-5-phosphate pyrophosphotransferase (EC 2.7.6.1), no gene assigned.
- ribose-5-phosphate ⇌ D-Ribulose5-phosphate in the cyrosol. D-Ribose-5-phosphate ketol-isomerase (EC 5.3.1.6), no gene assigned.
- D-Ribulose5-phosphate ⇌ D-Xylulose5-phosphate in the cyrosol. D-Ribulose-5-phosphate 3-epimerase (EC 5.1.3.1), no gene assigned.

Subsystem: Pentose phosphate pathway